A KEGG organism pathway
Organism: Burkholderia gladioli BSR3 (Prokaryotes > Bacteria > Betaproteobacteria > Burkholderia)
The steps and any description are KEGG's general ones. This genome's genes are matched to them by orthology.
Only part of this genome's gene assignments is listed here.

Reactions:
- 2-Methoxy-6-all-trans-polyprenyl-1,4-benzoquinol => 5-Methoxy-2-methyl-3-(all-trans-polyprenyl)benzene-1,4-diol. S-Adenosyl-L-methionine + 2-Methoxy-6-all-trans-polyprenyl-1,4-benzoquinol <=> S-Adenosyl-L-homocysteine + 5-Methoxy-2-methyl-3-(all-trans-polyprenyl)benzene-1,4-diol (R09737, EC 2.1.1.201). Catalysed by demethylmenaquinone methyltransferase / 2-methoxy-6-polyprenyl-1,4-benzoquinol methylase: bgla_1g34420.
- Demethylmenaquinol => Menaquinol. Demethylmenaquinol + S-Adenosyl-L-methionine <=> Menaquinol + S-Adenosyl-L-homocysteine (R09736, EC 2.1.1.163). Catalysed by demethylmenaquinone methyltransferase / 2-methoxy-6-polyprenyl-1,4-benzoquinol methylase: bgla_1g34420.
- 4-Hydroxy-3-polyprenylbenzoate => 2-Polyprenylphenol. 2-Polyprenylphenol + CO2 <=> 4-Hydroxy-3-polyprenylbenzoate (R04985, EC 4.1.1.98). Catalysed by 4-hydroxy-3-polyprenylbenzoate decarboxylase: bgla_1g08420; flavin prenyltransferase: bgla_1g04380.
- 2-Polyprenyl-6-methoxy-1,4-benzoquinone + S-Adenosyl-L-methionine <=> 2-Polyprenyl-3-methyl-6-methoxy-1,4-benzoquinone + S-Adenosyl-L-homocysteine (R08774). Catalysed by demethylmenaquinone methyltransferase / 2-methoxy-6-polyprenyl-1,4-benzoquinol methylase: bgla_1g34420.

This pathway is Ubiquinone and other terpenoid-quinone biosynthesis - Burkholderia gladioli BSR3.
KEGG pathway bgd00130
Class: Metabolism > Metabolism of cofactors and vitamins

Modules complete in this genome:
- Ubiquinone biosynthesis, prokaryotes, chorismate (+ polyprenyl-PP) => ubiquinol (M00117)
